Pathway: O-Antigen nucleotide sugar biosynthesis - Salinibacter ruber M8
KEGG pathway srm00541
Organism: Salinibacter ruber M8 (Prokaryotes > Bacteria > Rhodothermota > Salinibacter)
Derived from the reference map by orthology, which does not show that the pathway is active here.
Class: Metabolism > Glycan biosynthesis and metabolism

dTDP-L-Rha biosynthesis, Glc-1P => dTDP-L-Rha (module M00793, complete in this genome)
1) D-Glucose 1-phosphate => dTDP-glucose. dTTP + D-Glucose 1-phosphate <=> Diphosphate + dTDP-glucose (R02328, EC 2.7.7.24). Catalysed by glucose-1-phosphate thymidylyltransferase: rmlA (SRM_00681), strD (SRM_00824), rfbA (SRM_p84026).
2) dTDP-glucose => dTDP-4-oxo-6-deoxy-D-glucose. dTDP-glucose <=> dTDP-4-oxo-6-deoxy-D-glucose + H2O (R06513, EC 4.2.1.46). Catalysed by dTDP-glucose 4,6-dehydratase: rfbB (SRM_00680), rfbB (SRM_02916), rfbB (SRM_p84027).
3) dTDP-4-oxo-6-deoxy-D-glucose <=> dTDP-4-dehydro-beta-L-rhamnose (R06514, EC 5.1.3.13). Catalysed by dTDP-4-dehydrorhamnose 3,5-epimerase: rfbC (SRM_00682), rfbC (SRM_p84025).
4) dTDP-4-dehydro-beta-L-rhamnose => dTDP-L-rhamnose. dTDP-L-rhamnose + NADP+ <=> dTDP-4-dehydro-beta-L-rhamnose + NADPH + H+ (R02777, EC 1.1.1.133). Catalysed by dTDP-4-dehydrorhamnose reductase: rfbD (SRM_00683), rfbD (SRM_02062), rfbD (SRM_p84024).

Further reactions
  UDP-glucose => UDP-glucuronate. UDP-glucose + H2O + 2 NAD+ <=> UDP-glucuronate + 2 NADH + 2 H+ (R00286, EC 1.1.1.22). Catalysed by UDPglucose 6-dehydrogenase: udg (SRM_00691), udg (SRM_02917).
  UDP-N-acetyl-alpha-D-glucosamine => UDP-N-acetyl-2-amino-2-deoxy-D-glucuronate. UDP-N-acetyl-alpha-D-glucosamine + 2 NAD+ + H2O <=> UDP-N-acetyl-2-amino-2-deoxy-D-glucuronate + 2 NADH + 2 H+ (R00421, EC 1.1.1.136). Catalysed by UDP-N-acetyl-D-glucosamine dehydrogenase: tuaD (SRM_00718).
  D-Mannose 1-phosphate <=> GDP-mannose. GTP + D-Mannose 1-phosphate <=> Diphosphate + GDP-mannose (R00885, EC 2.7.7.13). Catalysed by mannose-1-phosphate guanylyltransferase: manC (SRM_00658).

Modules complete in this genome
  dTDP-L-Rha biosynthesis, Glc-1P => dTDP-L-Rha (M00793)
